Benzoate degradation in Escherichia coli 96 154
Subsystem of AGORA2 Escherichia coli 96 154, a genome-scale metabolic model of Escherichia coli 96 154, version 2.01. It holds 3 reactions and 2 genes.

- Coenzyme A + 3-Oxoadipyl-CoA => Acetyl-CoA + Succinyl-CoA in the cytosol. 3-oxoadipyl-CoA thiolase (EC 2.3.1.174), no gene assigned.
- cis-1,2-dihydroxycyclohexa-3,5-diene-1-carboxylate + Nicotinamide adenine dinucleotide => Catechol + Carbon dioxide + proton + Nicotinamide adenine dinucleotide - reduced in the cytosol. 1,2-dihydrodihydroxybenzoate dehydrogenase (EC 1.3.1.25), encoded by WP_000347633.1. MetaNetX MNXR989.
- Benzoylformate + proton <=> Benzaldehyde + Carbon dioxide in the cytosol. benzoylformate carboxy-lyase, encoded by EC96154_RS20480.

Genes: WP_000347633.1, EC96154_RS20480